Amino sugar and nucleotide sugar metabolism in Saccharomyces cerevisiae S288C
Subsystem of The Consensus Genome-Scale Metabolic Model of Yeast (hongzhonglu/digital_cell_course), a genome-scale metabolic model of Saccharomyces cerevisiae S288C. It holds 7 reactions and 8 genes.

- N-acetyl-D-glucosamine 6-phosphate ⇌ N-acetyl-alpha-D-glucosamine 1-phosphate in the cytoplasm. phosphoacetylglucosamine mutase (EC 5.4.2.3), encoded by PCM1. PMID 8174553. KEGG R08193; MetaNetX MNXR111765.
- H+ + N-acetyl-alpha-D-glucosamine 1-phosphate + UTP ⇌ diphosphate + UDP-N-acetyl-alpha-D-glucosamine in the cytoplasm. UDP-N-acetylglucosamine diphosphorylase (EC 2.7.7.23), encoded by QRI1. PMID 16408321. KEGG R00416; MetaNetX MNXR106519.
- UDP-N-acetyl-alpha-D-glucosamine → chitin + H+ + UDP in the cytoplasm. chitin synthase (EC 2.4.1.16), encoded by CHS3 or CHS2 or CHS1. PMID 16408321. KEGG R02335; MetaNetX MNXR107446.
- alpha-D-glucosamine 1-phosphate ⇌ alpha-D-glucosamine 6-phosphate in the cytoplasm. phosphoglucosamine mutase (EC 5.4.2.3), encoded by PCM1. PMID 8174553. KEGG R02060; MetaNetX MNXR102526.
- alpha-D-glucosamine 6-phosphate + H2O → ammonium + D-fructose 6-phosphate in the cytoplasm. glucosamine-6-phosphate deaminase, no gene assigned. PMID 369615. MetaNetX MNXR125024.
- NADH + 2 Ferricytochrome b5 ⇌ H+ + NAD + 2 Ferrocytochrome b5 in the endoplasmic reticulum membrane. NADH:ferricytochrome-b5 oxidoreductase (EC 1.6.2.2), encoded by CBR1 or PGA3. KEGG R00100; MetaNetX MNXR106388. added after new annotation (PR #142)
- NADH + 2 Ferricytochrome b5 ⇌ H+ + NAD + 2 Ferrocytochrome b5 in the mitochondrion. NADH-cytochrome b5 reductase 1 (EC 1.6.2.2) (Microsomal cytochrome b reductase) (P35), encoded by CBR1 or MCR1 or PGA3. KEGG R00100; MetaNetX MNXR106388. added after new annotation (PR #142)

Genes: CHS3, CHS2, CHS1, PCM1, QRI1, CBR1, PGA3, MCR1